Cardiolipin Biosynthesis CL(a-13:0/i-18:0/a-25:0/a-17:0) (SMP0047284, PW048190)

Organism: Homo sapiens
Category: Disease

Summary
Cardiolipin (CL) is an important component of the inner mitochondrial membrane where it constitutes about 20% of the total lipid composition. It is essential for the optimal function of numerous enzymes that are involved in mitochondrial energy metabolism. (Wikipedia) Cardiolipin biosynthesis occurs mainly in the mitochondria, but there also exists an alternative synthesis route for CDP-diacylglycerol that takes place in the endoplasmic reticulum. This second route may supplement this pathway. All membrane-localized enzymes are coloured dark green in the image. First, dihydroxyacetone phosphate (or glycerone phosphate) from glycolysis is used by the cytosolic enzyme glycerol-3-phosphate dehydrogenase [NAD(+)] to synthesize sn-glycerol 3-phosphate. Second, the mitochondrial outer membrane enzyme glycerol-3-phosphate acyltransferase esterifies an acyl-group to the sn-1 position of sn-glycerol 3-phosphate to form 1-acyl-sn-glycerol 3-phosphate (lysophosphatidic acid or LPA). Third, the enzyme 1-acyl-sn-glycerol-3-phosphate acyltransferase converts LPA into phosphatidic acid (PA or 1,2-diacyl-sn-glycerol 3-phosphate) by esterifying an acyl-group to the sn-2 position of the glycerol backbone. PA is then transferred to the inner mitochondrial membrane to continue cardiolipin synthesis. Fourth, magnesium-dependent phosphatidate cytidylyltransferase catalyzes the conversion of PA into CDP-diacylglycerol. Fifth, CDP-diacylglycerol--glycerol-3-phosphate 3-phosphatidyltransferase synthesizes phosphatidylglycerophosphate (PGP). Sixth, phosphatidylglycerophosphatase and protein-tyrosine phosphatase dephosphorylates PGP to form phosphatidylglycerol (PG). Last, cardiolipin synthase catalyzes the synthesis of cardiolipin by transferring a phosphatidyl group from a second CDP-diacylglycerol to PG. It requires a divalent metal cation cofactor. Newly synthesized cardiolipins undergo remodeling, a process carried out by the enzyme tafazzin. A mutated tafazzin gene disrupts this post-synthetic remodeling and causes Barth syndrome (BTHS), an X-linked human disease (PMID: 16973164). BTHS patients seem to lack acyl specificity and consequently, many potential cardiolipin species can exist (PMID: 16226238).

Reactions
1. NADH + Dihydroxyacetone phosphate + Hydrogen Ion => NAD + Glycerol 3-phosphate; catalyst: Glycerol-3-phosphate dehydrogenase [NAD(+)], cytoplasmic (GPD1)
2. Anteisotridecanoyl-CoA + Glycerol 3-phosphate => Coenzyme A + LPA(a-13:0/0:0); catalyst: Glycerol-3-phosphate acyltransferase 1, mitochondrial (GPAM)
3. Isooctadecanoyl-CoA + LPA(a-13:0/0:0) => Coenzyme A + PA(a-13:0/i-18:0); catalyst: 1-acyl-sn-glycerol-3-phosphate acyltransferase epsilon (AGPAT5)
4. Cytidine triphosphate + PA(a-13:0/i-18:0) => CDP-DG(a-13:0/i-18:0) + Pyrophosphate; catalyst: Phosphatidate cytidylyltransferase 2 (CDS2); EC 2.7.7.41
5. CDP-DG(a-13:0/i-18:0) + Glycerol 3-phosphate => Cytidine monophosphate + PGP(a-13:0/i-18:0); catalyst: CDP-diacylglycerol--glycerol-3-phosphate 3-phosphatidyltransferase, mitochondrial (PGS1); EC 2.7.8.5
6. Water + PGP(a-13:0/i-18:0) => PG(a-13:0/i-18:0) + Phosphate; catalyst: Phosphatidylglycerophosphatase and protein-tyrosine phosphatase 1 (PTPMT1)
7. PG(a-13:0/i-18:0) + CDP-DG(a-25:0/a-17:0) => Cytidine monophosphate + CL(a-13:0/i-18:0/a-25:0/a-17:0); catalyst: Cardiolipin synthase (CRLS1)

Linked pathways
Glycolysis via Dihydroxyacetone phosphate

Proteins
Phosphatidate cytidylyltransferase 2 (CDS2, O95674); Cardiolipin synthase (CRLS1, Q9UJA2); CDP-diacylglycerol--glycerol-3-phosphate 3-phosphatidyltransferase, mitochondrial (PGS1, Q32NB8); Glycerol-3-phosphate acyltransferase 1, mitochondrial (GPAM, Q9HCL2); Glycerol-3-phosphate dehydrogenase [NAD(+)], cytoplasmic (GPD1, P21695); Phosphatidylglycerophosphatase and protein-tyrosine phosphatase 1 (PTPMT1, Q8WUK0); 1-acyl-sn-glycerol-3-phosphate acyltransferase epsilon (AGPAT5, Q9NUQ2)

Metabolites
Anteisotridecanoyl-CoA; CDP-DG(a-13:0/i-18:0); CDP-DG(a-25:0/a-17:0); CL(a-13:0/i-18:0/a-25:0/a-17:0); Coenzyme A; Cytidine monophosphate; Cytidine triphosphate; Dihydroxyacetone phosphate; Glycerol 3-phosphate; Hydrogen Ion; Isooctadecanoyl-CoA; LPA(a-13:0/0:0); NAD; NADH; PA(a-13:0/i-18:0); PG(a-13:0/i-18:0); PGP(a-13:0/i-18:0); Phosphate; Pyrophosphate; Water

References
PMID 16678169, PMID 21173190, PMID 22409430, PMID 18238778, PMID 16460752, PMID 24549054, PMID 7772607, PMID 14702039, PMID 17974005